A KEGG organism pathway
Organism: Chlamydia trachomatis IU888 (Prokaryotes > Bacteria > Chlamydiota > Chlamydia)
Genes are placed on KEGG's reference pathway by orthology. The organism may not use every step.

Reactions
  L-Selenocysteine => L-Alanine + Hydrogen selenide. L-Selenocysteine + Reduced acceptor <=> Hydrogen selenide + L-Alanine + Acceptor (R03599, EC 4.4.1.16). Catalysed by cysteine desulfurase / selenocysteine lyase: sufS (BN442_6971).
  L-Selenomethionine => Selenomethionyl-tRNA(Met). ATP + L-Selenomethionine + tRNA(Met) <=> AMP + Diphosphate + Selenomethionyl-tRNA(Met) (R04773, EC 6.1.1.10). Catalysed by methionyl-tRNA synthetase: metG (BN442_0321).
  Selenite => Hydrogen selenide. Hydrogen selenide + 3 NADP+ + 3 H2O <=> Selenite + 3 NADPH + 5 H+ (R03596, EC 1.8.1.9). Catalysed by thioredoxin reductase (NADPH): trxB (BN442_1001).
  Methylselenic acid => Methaneselenol. 2 NADPH + 2 H+ + Methylselenic acid <=> 2 NADP+ + 2 H2O + Methaneselenol (R09372, EC 1.8.1.9). Catalysed by thioredoxin reductase (NADPH): trxB.

The pathway described above: Selenocompound metabolism - Chlamydia trachomatis IU888
KEGG pathway ctra00450
Class: Metabolism > Metabolism of other amino acids
